AGORA2 Escherichia coli KTE188: Terpenoid backbone biosynthesis
Organism: Escherichia coli KTE188
20 reactions and 17 genes.

1. 1-deoxy-D-xylulose 5-phosphate synthase, EC 4.1.3.37
   Glyceraldehyde 3-phosphate + proton + Pyruvate => Carbon dioxide + 1-deoxy-D-xylulose 5-phosphate  (cytosol)
   Genes: 1181734.3.780.peg
   MetaNetX MNXR55306

2. 1-deoxy-D-xylulose reductoisomerase, reversible, EC 1.1.1.267
   1-deoxy-D-xylulose 5-phosphate + proton + Nicotinamide adenine dinucleotide phosphate - reduced <=> 2-C-methyl-D-erythritol 4-phosphate + Nicotinamide adenine dinucleotide phosphate  (cytosol)
   Genes: A13M_RS21645 or WP_000811913.1
   MetaNetX MNXR1818

3. 2-C-methyl-D-erythritol 4-phosphate cytidylyltransferase, EC 2.7.7.60
   2-C-methyl-D-erythritol 4-phosphate + CTP + proton => 4-(cytidine 5-diphospho)-2-C-methyl-D-erythritol + Diphosphate  (cytosol)
   Genes: A13M_RS08485 or WP_000246149.1
   MetaNetX MNXR69431

4. 4-(cytidine 5-diphospho)-2-C-methyl-D-erythritol kinase, EC 2.7.1.148
   4-(cytidine 5-diphospho)-2-C-methyl-D-erythritol + ATP => 2-phospho-4-(cytidine 5-diphospho)-2-C-methyl-D-erythritol + ADP + proton  (cytosol)
   Genes: A13M_RS12915
   MetaNetX MNXR1102

5. 2-C-methyl-D-erythritol 2,4-cyclodiphosphate synthase, EC 4.6.1.12
   2-phospho-4-(cytidine 5-diphospho)-2-C-methyl-D-erythritol => 2-C-methyl-D-erythritol 2,4-cyclodiphosphate + CMP  (cytosol)
   Genes: WP_001219237.1 or A13M_RS08490
   MetaNetX MNXR3474

6. 2C-methyl-D-erythritol 2,4 cyclodiphosphate dehydratase, EC 1.17.7.1
   2-C-methyl-D-erythritol 2,4-cyclodiphosphate + Nicotinamide adenine dinucleotide - reduced => 1-hydroxy-2-methyl-2-(E)-butenyl 4-diphosphate + Water + Nicotinamide adenine dinucleotide  (cytosol)
   Genes: A13M_RS09430
   MetaNetX MNXR55700

7. 1-hydroxy-2-methyl-2-(E)-butenyl 4-diphosphate reductase (dmpp), EC 1.17.1.2
   1-hydroxy-2-methyl-2-(E)-butenyl 4-diphosphate + proton + Nicotinamide adenine dinucleotide - reduced => Dimethylallyl diphosphate + Water + Nicotinamide adenine dinucleotide  (cytosol)
   Genes: A13M_RS22385 or WP_001166395.1
   MetaNetX MNXR68731

8. Dimethylallyl-diphosphate:aspulvinone-E dimethylallyltransferase
   Aspulvinone E + 2 Dimethylallyl diphosphate <=> Aspulvinone H + 2 Diphosphate  (cytosol)
   Genes: A13M_RS00710

9. 4-hydroxy-3-methylbut-2-enyl diphosphate reductase (NADP), reversible, EC 1.17.1.2
   1-hydroxy-2-methyl-2-(E)-butenyl 4-diphosphate + proton + Nicotinamide adenine dinucleotide phosphate - reduced <=> Dimethylallyl diphosphate + Water + Nicotinamide adenine dinucleotide phosphate  (cytosol)
   Genes: WP_001166395.1 or A13M_RS22385
   MetaNetX MNXR71767

10. dimethylallyl-diphosphate:leachianone-G 2-dimethylallyltransferase
   Dimethylallyl diphosphate + Leachianone G <=> Diphosphate + Sophoraflavanone G  (cytosol)
   Genes: A13M_RS23520

11. dimethylallyl-diphosphate:naringenin 8-dimethylallyltransferase
   Dimethylallyl diphosphate + Naringenin <=> Flavaprenin + Diphosphate  (cytosol)
   Genes: A13M_RS01310 or WP_001305044.1

12. 1-hydroxy-2-methyl-2-(E)-butenyl 4-diphosphate reductase (ipdp), EC 1.17.1.2
   1-hydroxy-2-methyl-2-(E)-butenyl 4-diphosphate + proton + Nicotinamide adenine dinucleotide - reduced => Water + Isopentenyl diphosphate + Nicotinamide adenine dinucleotide  (cytosol)
   Genes: A13M_RS22385 or WP_001166395.1
   MetaNetX MNXR55660

13. geranylgeranyltranstransferase, EC 2.5.1.81
   2-trans,6-trans,10-trans-geranylgeranyl diphosphate(3-) + Isopentenyl diphosphate => all-trans-Pentaprenyl diphosphate + Diphosphate  (cytosol)
   Genes: A13M_RS05705
   MetaNetX MNXR71442

14. trans-pentaprenyltranstransferase, EC 2.5.1.90
   Isopentenyl diphosphate + all-trans-Pentaprenyl diphosphate => all-trans-Hexaprenyl diphosphate + Diphosphate  (cytosol)
   Genes: A13M_RS05705
   MetaNetX MNXR74519

15. trans-hexaprenyltranstransferase, EC 2.5.1.30
   all-trans-Hexaprenyl diphosphate + Isopentenyl diphosphate => all-trans-Heptaprenyl diphosphate + Diphosphate  (cytosol)
   Genes: A13M_RS05705
   MetaNetX MNXR69238

16. all-trans-Heptaprenyltransferase, EC 2.5.1.90
   all-trans-Heptaprenyl diphosphate + Isopentenyl diphosphate => all-trans-Octaprenyl diphosphate + Diphosphate  (cytosol)
   Genes: A13M_RS05705
   MetaNetX MNXR74518

17. prenyl transferase, EC 2.5.1.30
   Farnesyl diphosphate + 4 Isopentenyl diphosphate => all-trans-Heptaprenyl diphosphate + 4 Diphosphate  (cytosol)

18. isopentenyl-diphosphateNAD(P)+ oxidoreductase, EC 1.17.1.2
   1-hydroxy-2-methyl-2-(E)-butenyl 4-diphosphate + proton + Nicotinamide adenine dinucleotide phosphate - reduced => Water + Isopentenyl diphosphate + Nicotinamide adenine dinucleotide phosphate  (cytosol)
   Genes: WP_001166395.1 or A13M_RS22385
   MetaNetX MNXR57060

19. S-prenyl-L-cysteine:oxygen oxidoreductase
   Water + O2 + Prenyl-L-cysteine => L-cysteine + Hydrogen peroxide + Prenal  (cytosol)
   Genes: WP_001443156.1

20. solanesyl-diphosphate:4-hydroxybenzoate nonaprenyltransferase
   4-hydroxybenzoate + all-trans-Nonaprenyl diphosphate; solanesyl diphosphate <=> Nonaprenyl-4-hydroxybenzoate + Diphosphate  (cytosol)
   Genes: A13M_RS00710